Plant polysaccharide degradation in Lactobacillus paracasei subsp paracasei Lpp120
Subsystem of AGORA2 Lactobacillus paracasei subsp paracasei Lpp120, a genome-scale metabolic model of Lactobacillus paracasei subsp paracasei Lpp120, version 2.01. It holds 7 reactions and 10 genes.
Reactions are grouped by the subsystem they have in other AGORA2 strains.

- Apigenin 7-O-beta-D-glucoside + UDP-apiose <=> Apigenin 7-O-[beta-D-apiosyl-(1->2)-beta-D-glucoside] + proton + UDP in the cytoplasm. UDP-apiose:apigenin 7-O-beta-D-glucoside 2-O-beta-D-apiofuranosyltransferase, encoded by LPP120_RS08705.
- Digalacturonate + Water <=> 2 D-Galacturonate in the cytoplasm. Digalacturonate hydrolase, encoded by LPP120_RS06850.
- Water + Melibiose => D-Galactose + D-glucose in the cytoplasm. a-galactosidase (melibiose) (EC 3.2.1.22), encoded by LPP120_RS04925 or LPP120_RS02300 or WP_003661263.1 or WP_016387338.1.
- Water + Stachyose <=> D-Galactose + Raffinose in the cytoplasm. a-galactosidase (stachyose) (EC 3.2.1.22), encoded by LPP120_RS02300 or WP_003661263.1 or LPP120_RS04925 or WP_016387338.1.
- Water + Raffinose => D-Galactose + Sucrose in the cytoplasm. Raffinose galactohydrolase (EC 3.2.1.22), encoded by LPP120_RS04925 or LPP120_RS02300 or WP_003661263.1 or WP_016387338.1.
- Water + Sucrose => D-Fructose + D-glucose in the cytoplasm. sucrose hydrolyzing enzyme (EC 3.2.1.26), encoded by LPP120_RS02035 or LPP120_RS07045 or WP_011674607.1 or LPP120_RS09250.
- 29 Water + Chicory inulin => 29 D-Fructose + D-glucose in the cytoplasm. Inulin degradation by beta-2->1-fructanase, no gene assigned.

Genes: LPP120_RS08705, LPP120_RS06850, LPP120_RS04925, LPP120_RS02300, WP_003661263.1, WP_016387338.1, LPP120_RS02035, LPP120_RS07045, WP_011674607.1, LPP120_RS09250